Amino sugar and nucleotide sugar metabolism in Neisseria gonorrhoeae (strain ATCC 700825 / FA 1090)
Subsystem of Path2Models BMID000000141702, a genome-scale metabolic model of Neisseria gonorrhoeae (strain ATCC 700825 / FA 1090). It holds 19 reactions and 24 genes.
The model assigns no subsystems; reactions are grouped by the KEGG pathway of their KEGG reaction, so a group may be only a fragment of its pathway. Arrows are two-way because the pipeline did not curate directions.

reaction | equation | compartment | EC | gene rule | PMID
MNXR37123_i: UTP:alpha-D-glucose-1-phosphate uridylyltransferase | H(+) + diphosphate(3-) + UDP-D-glucose(2-) ⇌ H(+) + UTP (3-) + alpha-D-glucose 1-phosphate(2-) | intracellular | 2.7.7.9 | NGO0220 or MetaCyc_GI2G_203_MONOMER | -
MNXR34277_i: alpha-D-Glucose 1-phosphate 1,6-phosphomutase | alpha-D-glucose 6-phosphate(2-) ⇌ alpha-D-glucose 1-phosphate(2-) | intracellular | 5.4.2.10, 5.4.2.2, 5.4.2.5, 5.4.2.6, 5.4.2.8 | NGO0375 or MetaCyc_GI2G_354_MONOMER or MetaCyc_GI2G_1255_MONOMER | -
MNXR5200_i: UTP:N-acetyl-alpha-D-glucosamine-1-phosphate uridylyltransferase | H(+) + diphosphate(3-) + UDP-N-acetyl-alpha-D-glucosamine(2-) ⇌ H(+) + UTP (3-) + N-acetyl-alpha-D-glucosamine 1-phosphate(2-) | intracellular | 2.7.7.23 | NGO2053 or MetaCyc_GI2G_1954_MONOMER | -
MNXR2417_i: Acetyl-CoA:D-glucosamine-1-phosphate N-acetyltransferase | H(+) + CoA + N-acetyl-alpha-D-glucosamine 1-phosphate(2-) ⇌ acetyl-CoA(4-) + alpha-D-glucosamine 1-phosphate(1-) | intracellular | 2.3.1.157 | NGO2053 or MetaCyc_GI2G_1954_MONOMER | -
MNXR4183_i: D-Glucosamine 1-phosphate 1,6-phosphomutase | alpha-D-glucosamine 1-phosphate(1-) ⇌ 2-ammonio-2-deoxy-D-glucopyranose 6-phosphate(1-) | intracellular | 5.4.2.10, 5.4.2.2 | NGO1341 or MetaCyc_GI2G_1255_MONOMER | -
MNXR37162_i: L-glutamine:D-fructose-6-phosphate isomerase (deaminating) | L-glutamine zwitterion + beta-D-fructofuranose 6-phosphate(2-) ⇌ 2-ammonio-2-deoxy-D-glucopyranose 6-phosphate(1-) + L-glutamate | intracellular | 2.6.1.16 | NGO2045 or MetaCyc_GI2G_1947_MONOMER | -
MNXR37125_i: D-glucosamine-6-phosphate aminohydrolase (ketol isomerizing) | H2O + 2-ammonio-2-deoxy-D-glucopyranose 6-phosphate(1-) ⇌ NH4(+) + beta-D-fructofuranose 6-phosphate(2-) | intracellular | 3.5.99.6 | NGO2045 | -
MNXR35757_i: alpha-D-Glucose 6-phosphate ketol-isomerase | beta-D-fructofuranose 6-phosphate(2-) ⇌ alpha-D-glucose 6-phosphate(2-) | intracellular | 5.3.1.9 | NGO0719 or NGO1668 or MetaCyc_GI2G_679_MONOMER or MetaCyc_GI2G_1562_MONOMER | -
MNXR14890_i: ATP:alpha-D-glucose 6-phosphotransferase | H(+) + alpha-D-glucose 6-phosphate(2-) + ADP ⇌ ATP + alpha-D-glucose | intracellular | 2.7.1.1, 2.7.1.2 | NGO0717 | -
MNXR14977_i: Polyphosphate:D-glucose 6-phosphotransferase | an oligophosphate + alpha-D-glucose ⇌ an oligophosphate + alpha-D-glucose 6-phosphate(2-) | intracellular | 2.7.1.63 | NGO0717 | -
MNXR55998_i: UDP-glucose 4-epimerase | UDP-D-glucose(2-) ⇌ UDP-alpha-D-galactose | intracellular | 5.1.3.2 | NGO1896 or MetaCyc_GI2G_1796_MONOMER | -
MNXR55980_i: Phosphoenolpyruvate:UDP-N-acetyl-D-glucosamine 1-carboxyvinyl-transferase | UDP-N-acetyl-alpha-D-glucosamine(2-) + phosphoenolpyruvate ⇌ UDP-N-acetyl-3-O-(1-carboxylatovinyl)-alpha-D-glucosamine + phosphate | intracellular | 2.5.1.7 | NGO1918 or MetaCyc_GI2G_1821_MONOMER | -
MNXR56251_i: UDP-N-acetylmuramate:NADP+ oxidoreductase | H(+) + NADH(2-) + UDP-N-acetyl-3-O-(1-carboxylatovinyl)-alpha-D-glucosamine ⇌ UDP-N-acetyl-alpha-D-muramate + NAD(+) | intracellular | 1.1.1.158 | NGO0394 | -
MNXR15326_i: CDP-4-dehydro-3,6-dideoxy-D-glucose:NAD+ 3-oxydoreductase | H(+) + NADH(2-) + CDP-4-dehydro-6-deoxy-D-glucose(2-) ⇌ CDP-4-dehydro-3,6-dideoxy-D-glucose(2-) + H2O + NAD(+) | intracellular | 1.17.1.1 | NGO0659 | -
MNXR15327_i: CDP-4-dehydro-3,6-dideoxy-D-glucose:NADP+ 3-oxydoreductase | H(+) + CDP-4-dehydro-6-deoxy-D-glucose(2-) + NADPH ⇌ CDP-4-dehydro-3,6-dideoxy-D-glucose(2-) + H2O + NADP(+) | intracellular | 1.17.1.1 | NGO0659 | -
MNXR55988_i: UDP-N-acetylmuramate:NADP+ oxidoreductase | H(+) + UDP-N-acetyl-3-O-(1-carboxylatovinyl)-alpha-D-glucosamine + NADPH ⇌ NADP(+) + UDP-N-acetyl-alpha-D-muramate | intracellular | 1.1.1.158 | NGO0394 or MetaCyc_GI2G_373_MONOMER | -
MNXR5635_i: chitobiose N-acetylglucosaminohydrolase | N,N'-diacetylchitobiose + H2O ⇌ 2 N-acetyl-D-glucosamine | intracellular | 3.2.1.52 | NGO0135 or MetaCyc_GI2G_123_MONOMER | -
MNXR393_i: N-acetylmuramate 6-phosphate hydro-lyase (N-acetyl-D-glucosamine 6-phosphate forming) | (R)-lactate + N-acetyl-D-glucosamine 6-phosphate ⇌ N-acetyl-beta-muramate 6-phosphate + H2O | intracellular | 4.2.1.126 | - | -
MNXR55976_i: UDP-N-acetyl-D-glucosamine 2-epimerase | UDP-N-acetyl-alpha-D-glucosamine(2-) ⇌ UDP-N-acetyl-alpha-D-mannosamine | intracellular | 5.1.3.14 | - | -

Genes: NGO0719, NGO1668, MetaCyc_GI2G_679_MONOMER, MetaCyc_GI2G_1562_MONOMER, NGO0375, MetaCyc_GI2G_354_MONOMER, MetaCyc_GI2G_1255_MONOMER, NGO0717, NGO0220, MetaCyc_GI2G_203_MONOMER, NGO1896, MetaCyc_GI2G_1796_MONOMER, NGO2045, MetaCyc_GI2G_1947_MONOMER, NGO2053, MetaCyc_GI2G_1954_MONOMER, NGO1341, NGO1918, MetaCyc_GI2G_1821_MONOMER, NGO0394, MetaCyc_GI2G_373_MONOMER, NGO0135, MetaCyc_GI2G_123_MONOMER, NGO0659